Purine metabolism in Methylobacterium nodulans (strain ORS2060 / LMG 21967)
Subsystem of Path2Models BMID000000141570, a genome-scale metabolic model of Methylobacterium nodulans (strain ORS2060 / LMG 21967). It holds 100 reactions and 174 genes.
The model assigns no subsystems; reactions are grouped by the KEGG pathway of their KEGG reaction, so a group may be only a fragment of its pathway. Arrows are two-way because the pipeline did not curate directions.

reaction | equation | compartment | EC | gene rule | PMID
MNXR4545_i: ATP:pyruvate 2-O-phosphotransferase | pyruvate + ATP ⇌ H(+) + ADP + phosphoenolpyruvate | intracellular | 2.7.1.40 | Mnod_0655 or Mnod_1446 or Mnod_2104 or Mnod_3090 or Mnod_5962 or Mnod_4923 or MetaCyc_GCZK_662_MONOMER or MetaCyc_GCZK_1458_MONOMER or MetaCyc_GCZK_2128_MONOMER or MetaCyc_GCZK_3117_MONOMER or MetaCyc_GCZK_6028_MONOMER | -
MNXR59149_i: GTP:pyruvate 2-O-phosphotransferase | H(+) + pyruvate + GTP ⇌ H(+) + GDP(2-) + phosphoenolpyruvate | intracellular | 2.7.1.40 | Mnod_0655 or Mnod_1446 or Mnod_2104 or Mnod_3090 or Mnod_5962 or Mnod_4923 | -
MNXR55888_i: 2'-Deoxyguanosine 5'-diphosphate:oxidized-thioredoxin 2'-oxidoreductase | thioredoxin + GDP(2-) ⇌ thioredoxin disulfide + H2O + dGDP | intracellular | 1.17.4.1 | Mnod_6038 or MetaCyc_GCZK_627_MONOMER or MetaCyc_GCZK_4345_MONOMER | -
MNXR55214_i: ATP:dGMP phosphotransferase | dGDP + ADP ⇌ ATP + dGMP(2-) | intracellular | 2.7.4.12, 2.7.4.8 | Mnod_2781 | -
MNXR3881_i: 2'-Deoxyguanosine 5'-monophosphate phosphohydrolase | H2O + dGMP(2-) ⇌ 2'-deoxyguanosine + phosphate | intracellular | 3.1.3.2, 3.1.3.31, 3.1.3.5, 3.1.3.6, 3.6.1.11 | Mnod_7398 | -
MNXR4525_i: Deoxyguanosine:orthophosphate ribosyltransferase | guanine + 2-deoxy-alpha-D-ribose 1-phosphate(2-) ⇌ 2'-deoxyguanosine + phosphate | intracellular | 2.4.2.1, 2.4.2.4 | Mnod_0509 or MetaCyc_GCZK_517_MONOMER | -
MNXR3905_i: dGTP triphosphohydrolase | H2O + dGTP(3-) ⇌ H(+) + triphosphate(4-) + 2'-deoxyguanosine | intracellular | 3.1.5.1 | Mnod_2170 or MetaCyc_GCZK_2194_MONOMER | -
MNXR1527_i: ATP:deoxyguanosine 5'-phosphotransferase | H(+) + dGMP(2-) + ADP ⇌ ATP + 2'-deoxyguanosine | intracellular | 2.7.1.113, 2.7.1.74 | Mnod_7398 | -
MNXR3894_i: 2'-Deoxyguanosine 5'-triphosphate diphosphohydrolase | H2O + dGTP(3-) ⇌ H(+) + diphosphate(3-) + dGMP(2-) | intracellular | 3.5.4.25, 3.6.1.-, 3.6.1.19, 3.6.1.23, 3.6.1.55, 3.6.1.56 | Mnod_4764 | -
MNXR55597_i: 5-phosphoribosylamine:diphosphate phospho-alpha-D-ribosyltransferase (glutamate-amidating) | H2O + L-glutamine zwitterion + 5-phosphoribosyl diphosphate ⇌ diphosphate(3-) + 5-phosphonato-D-ribosylaminium(1-) + L-glutamate | intracellular | 2.4.2.14 | Mnod_4629 or MetaCyc_GCZK_4674_MONOMER | -
MNXR32727_i: Xanthosine-5'-phosphate:L-glutamine amido-ligase (AMP-forming) | H2O + 5'-xanthylate(2-) + ATP + L-glutamine zwitterion ⇌ 2 H(+) + diphosphate(3-) + GMP(3-) + AMP + L-glutamate | intracellular | 6.3.4.1, 6.3.5.2 | Mnod_0664 or Mnod_1294 or MetaCyc_GCZK_672_MONOMER or MetaCyc_GCZK_1304_MONOMER or MetaCyc_GCZK_1514_MONOMER or MetaCyc_GCZK_5995_MONOMER | -
MNXR55855_i: 5'-Phosphoribosylformylglycinamide:L-glutamine amido-ligase (ADP-forming) | H2O + ATP + L-glutamine zwitterion + N(2)-formyl-N(1)-(5-phospho-D-ribosyl)glycinamide(2-) ⇌ H(+) + 2-(Formamido)-N1-(5-prime-phosphoribosyl)acetamidine + ADP + L-glutamate + phosphate | intracellular | 6.3.5.3 | Mnod_0008 or Mnod_1673 or Mnod_1674 or MetaCyc_GCZK_1687_MONOMER or MetaCyc_GCZK_8_MONOMER or MetaCyc_GCZK_1688_MONOMER | -
MNXR55853_i: 2-(Formamido)-N1-(5-phosphoribosyl)acetamidine cyclo-ligase (ADP-forming) | H(+) + ATP + 2-(Formamido)-N1-(5-prime-phosphoribosyl)acetamidine ⇌ H(+) + 5-amino-1-(5-phosphonato-D-ribosyl)imidazol-3-ium + ADP + phosphate | intracellular | 6.3.3.1 | Mnod_5547 or MetaCyc_GCZK_5605_MONOMER | -
MNXR590_i: 5-amino-1-(5-phospho-D-ribosyl)imidazole:carbon-dioxide ligase (ADP-forming) | 2 H(+) + 5-carboxylatoamino-1-(5-O-phosphonato-D-ribosyl)imidazole(3-) + ADP + phosphate ⇌ ATP + 5-amino-1-(5-phosphonato-D-ribosyl)imidazol-3-ium + bicarbonate | intracellular | 6.3.4.18 | Mnod_2076 or MetaCyc_GCZK_2093_MONOMER | -
MNXR592_i: 1-(5-phospho-D-ribosyl)-5-amino-4-imidazolecarboxylate carboxy-lyase | 2 H(+) + 5-amino-1-(5-phosphonato-D-ribosyl)imidazole-4-carboxylate ⇌ CO(2) + 5-amino-1-(5-phosphonato-D-ribosyl)imidazol-3-ium | intracellular | 4.1.1.21 | MetaCyc_GCZK_2093_MONOMER or MetaCyc_GCZK_2094_MONOMER | -
MNXR5297_i: Urea amidohydrolase | 2 H(+) + urea + H2O ⇌ CO(2) + 2 NH4(+) | intracellular | 3.5.1.5 | Mnod_0398 or Mnod_0399 or MetaCyc_GCZK_406_MONOMER or MetaCyc_GCZK_407_MONOMER | -
MNXR5248_i: (S)-ureidoglycolate amidohydrolase (decarboxylating) | 2 H(+) + H2O + (-)-ureidoglycolate ⇌ CO(2) + 2 NH4(+) + glyoxylate | intracellular | 3.5.3.19 | Mnod_7820 or MetaCyc_GCZK_8321_MONOMER | -
MNXR60197_i: 2-oxo-4-hydroxy-4-carboxy-5-ureidoimidazoline decarboxylase | H(+) + 5-hydroxy-2-oxo-4-ureido-2,5-dihydro-1H-imidazole-5-carboxylate ⇌ CO(2) + Allantoin | intracellular | 4.1.1.-, 4.1.1.n1 | - | -
MNXR55024_i: Allantoin amidohydrolase | H2O + Allantoin ⇌ H(+) + allantoate | intracellular | 3.5.2.5 | MetaCyc_GCZK_700_MONOMER | -
MNXR665_i: Allantoate amidinohydrolase | H2O + allantoate ⇌ urea + (-)-ureidoglycolate | intracellular | 3.5.3.4 | - | -
MNXR59879_i: Ureidoglycine aminohydrolase | H2O + (S)-2-ureidoglycine ⇌ NH4(+) + (-)-ureidoglycolate | intracellular | 3.5.3.-, 3.5.3.9 | Mnod_7819 | -
MNXR473_i: Adenine aminohydrolase | H(+) + adenine + H2O ⇌ NH4(+) + hypoxanthine | intracellular | 3.5.4.2 | Mnod_0385 or MetaCyc_GCZK_393_MONOMER | -
MNXR4527_i: Deoxyinosine:orthophosphate ribosyltransferase | hypoxanthine + 2-deoxy-alpha-D-ribose 1-phosphate(2-) ⇌ phosphate + 2'-deoxyinosine | intracellular | 2.4.2.1, 2.4.2.4 | Mnod_0509 or MetaCyc_GCZK_517_MONOMER | -
MNXR1403_i: Deoxyadenosine aminohydrolase | H(+) + H2O + 2'-deoxyadenosine ⇌ NH4(+) + 2'-deoxyinosine | intracellular | 3.5.4.17, 3.5.4.4 | - | -
MNXR2788_i: Xanthosine-5'-phosphate:ammonia ligase (AMP-forming) | 2 H(+) + diphosphate(3-) + GMP(3-) + AMP ⇌ NH4(+) + 5'-xanthylate(2-) + ATP | intracellular | 6.3.4.1, 6.3.5.2 | Mnod_0664 or Mnod_1294 or MetaCyc_GCZK_1304_MONOMER | -
MNXR2844_i: Guanine aminohydrolase | H(+) + H2O + guanine ⇌ NH4(+) + 9H-xanthine | intracellular | 3.5.4.3 | Mnod_4655 or MetaCyc_GCZK_4700_MONOMER | -
MNXR466_i: Adenosine aminohydrolase | H(+) + H2O + adenosine ⇌ NH4(+) + inosine | intracellular | 3.5.4.4 | - | -
MNXR3873_i: Inosine 5'-monophosphate phosphohydrolase | inosine + phosphate ⇌ IMP(2-) + H2O | intracellular | 3.1.3.1, 3.1.3.31, 3.1.3.5 | Mnod_7398 | -
MNXR54990_i: IMP:L-aspartate ligase (GDP-forming) | H(+) + IMP(2-) + L-aspartate(1-) + GTP ⇌ 2 H(+) + GDP(2-) + N(6)-(1,2-dicarboxylatoethyl)-AMP(4-) + phosphate | intracellular | 6.3.4.4 | Mnod_7581 or MetaCyc_GCZK_7668_MONOMER | -
MNXR514_i: N6-(1,2-dicarboxyethyl)AMP AMP-lyase (fumarate-forming) | AMP + fumarate(2-) ⇌ N(6)-(1,2-dicarboxylatoethyl)-AMP(4-) | intracellular | 4.3.2.2 | Mnod_7577 or MetaCyc_GCZK_7664_MONOMER | -
MNXR55568_i: ATP:GMP phosphotransferase | H(+) + GMP(3-) + ATP ⇌ GDP(2-) + ADP | intracellular | 2.7.4.8 | Mnod_2781 or MetaCyc_GCZK_2807_MONOMER | -
MNXR59154_i: polyribonucleotide:phosphate guanylyltransferase | A 3'-phosphopolynucleotide + phosphate ⇌ GDP(2-) + A 3'-phosphopolynucleotide | intracellular | 2.7.7.8 | Mnod_2897 | -
MNXR59152_i: polyribonucleotide:phosphate adenylyltransferase | A 3'-phosphopolynucleotide + phosphate ⇌ A 3'-phosphopolynucleotide + ADP | intracellular | 2.7.7.8 | Mnod_2897 | -
MNXR59150_i: ATP:polynucleotide adenylyltransferase | ATP + A 3'-phosphopolynucleotide ⇌ diphosphate(3-) + A 3'-phosphopolynucleotide | intracellular | 2.7.7.19, 2.7.7.48, 2.7.7.6 | Mnod_0032 or Mnod_1901 or Mnod_1902 or Mnod_1932 | -
MNXR59156_i: GTP:RNA guanylyltransferase (DNA-directed) | A 3'-phosphopolynucleotide + GTP ⇌ diphosphate(3-) + A 3'-phosphopolynucleotide | intracellular | 2.7.7.48, 2.7.7.6 | Mnod_0032 or Mnod_1901 or Mnod_1902 or Mnod_1932 | -
MNXR485_i: ATP diphosphate-lyase (cyclizing; 3',5'-cyclic-AMP-forming) | ATP ⇌ diphosphate(3-) + 3',5'-cyclic AMP(1-) | intracellular | 4.6.1.1 | Mnod_0163 or Mnod_0315 or Mnod_3461 or Mnod_4159 or Mnod_4597 or Mnod_7519 or MetaCyc_GCZK_8858_MONOMER or MetaCyc_GCZK_78_MONOMER or MetaCyc_GCZK_90_MONOMER or MetaCyc_GCZK_97_MONOMER or MetaCyc_GCZK_164_MONOMER or MetaCyc_GCZK_323_MONOMER or MetaCyc_GCZK_821_MONOMER or MetaCyc_GCZK_1318_MONOMER or MetaCyc_GCZK_2340_MONOMER or MetaCyc_GCZK_3223_MONOMER or MetaCyc_GCZK_3477_MONOMER or MetaCyc_GCZK_3488_MONOMER or MetaCyc_GCZK_4203_MONOMER or MetaCyc_GCZK_4540_MONOMER or MetaCyc_GCZK_5313_MONOMER or MetaCyc_GCZK_5784_MONOMER or MetaCyc_GCZK_6571_MONOMER or MetaCyc_GCZK_6685_MONOMER or MetaCyc_GCZK_7606_MONOMER | -
MNXR14582_i: Deoxyadenosine 5'-triphosphate:DNA deoxynucleotidyltransferase (DNA-directed) | diphosphate(3-) + DNA ⇌ dATP + DNA | intracellular | 2.7.7.7 | Mnod_0002 or Mnod_0045 or Mnod_0492 or Mnod_1018 or Mnod_1024 or Mnod_1278 or Mnod_1501 or Mnod_4752 or Mnod_5564 or Mnod_6581 or Mnod_6922 or Mnod_7295 | -
MNXR55765_i: ATP:dADP phosphotransferase | ATP + dADP ⇌ dATP + ADP | intracellular | 2.7.4.6 | Mnod_4923 or Mnod_0655 or Mnod_1446 or Mnod_2104 or Mnod_3090 or Mnod_5962 or MetaCyc_GCZK_4975_MONOMER | -
MNXR59224_i: dATP:pyruvate 2-O-phosphotransferase | pyruvate + dATP ⇌ H(+) + dADP + phosphoenolpyruvate | intracellular | 2.7.1.40 | Mnod_0655 or Mnod_1446 or Mnod_2104 or Mnod_3090 or Mnod_5962 or Mnod_4923 | -
MNXR55886_i: 2'-Deoxyadenosine 5'-diphosphate:oxidized-thioredoxin 2'-oxidoreductase | thioredoxin + ADP ⇌ thioredoxin disulfide + H2O + dADP | intracellular | 1.17.4.1 | Mnod_6038 or MetaCyc_GCZK_6104_MONOMER | -
MNXR55198_i: ATP:dAMP phosphotransferase | dADP + ADP ⇌ ATP + dAMP | intracellular | 2.7.4.11, 2.7.4.3 | Mnod_1929 | -
MNXR3879_i: 2'-Deoxyadenosine 5'-monophosphate phosphohydrolase | H2O + dAMP ⇌ 2'-deoxyadenosine + phosphate | intracellular | 3.1.3.5 | Mnod_7398 | -
MNXR4523_i: Deoxyadenosine:orthophosphate ribosyltransferase | adenine + 2-deoxy-alpha-D-ribose 1-phosphate(2-) ⇌ 2'-deoxyadenosine + phosphate | intracellular | 2.4.2.1, 2.4.2.4 | Mnod_0509 or MetaCyc_GCZK_517_MONOMER | -
MNXR1405_i: ATP:deoxyadenosine 5'-phosphotransferase | H(+) + dAMP + ADP ⇌ ATP + 2'-deoxyadenosine | intracellular | 2.7.1.74, 2.7.1.76 | Mnod_7398 | -
MNXR59293_i: dGTP:pyruvate 2-O-phosphotransferase | pyruvate + dGTP(3-) ⇌ H(+) + dGDP + phosphoenolpyruvate | intracellular | 2.7.1.40 | Mnod_0655 or Mnod_1446 or Mnod_2104 or Mnod_3090 or Mnod_5962 or Mnod_4923 | -
MNXR55762_i: ATP:dGDP phosphotransferase | H(+) + ATP + dGDP ⇌ dGTP(3-) + ADP | intracellular | 2.7.4.6 | Mnod_4923 or Mnod_0655 or Mnod_1446 or Mnod_2104 or Mnod_3090 or Mnod_5962 or MetaCyc_GCZK_4975_MONOMER | -
MNXR14583_i: Deoxyguanosine 5'-triphosphate:DNA deoxynucleotidyltransferase (DNA-directed) | diphosphate(3-) + DNA ⇌ dGTP(3-) + DNA | intracellular | 2.7.7.7 | Mnod_0002 or Mnod_0045 or Mnod_0492 or Mnod_1018 or Mnod_1024 or Mnod_1278 or Mnod_1501 or Mnod_4752 or Mnod_5564 or Mnod_6581 or Mnod_6922 or Mnod_7295 | -
MNXR54984_i: AMP:diphosphate phospho-D-ribosyltransferase | adenine + 5-phosphoribosyl diphosphate ⇌ diphosphate(3-) + AMP | intracellular | 2.4.2.7, 2.4.2.8 | Mnod_7279 or MetaCyc_GCZK_7363_MONOMER | -
MNXR55640_i: IMP:diphosphate phospho-D-ribosyltransferase | hypoxanthine + 5-phosphoribosyl diphosphate ⇌ diphosphate(3-) + IMP(2-) | intracellular | 2.4.2.8 | Mnod_1156 or MetaCyc_GCZK_1167_MONOMER | -
MNXR3100_i: IMP:NAD+ oxidoreductase | H(+) + NADH(2-) + 5'-xanthylate(2-) ⇌ IMP(2-) + H2O + NAD(+) | intracellular | 1.1.1.205 | Mnod_1289 or MetaCyc_GCZK_1299_MONOMER | -
MNXR3904_i: Inosine 5'-triphosphate pyrophosphohydrolase | H2O + ITP(3-) ⇌ H(+) + diphosphate(3-) + IMP(2-) | intracellular | 3.6.1.-, 3.6.1.19, 3.6.1.8 | Mnod_6550 or Mnod_4764 | -
MNXR3099_i: IMP 1,2-hydrolase (decyclizing) | IMP(2-) + H2O ⇌ 5-formamido-1-(5-phospho-D-ribosyl)imidazole-4-carboxamide(2-) | intracellular | 2.1.2.3, 3.5.4.10 | Mnod_5222 or MetaCyc_GCZK_5276_MONOMER | -
MNXR588_i: 10-Formyltetrahydrofolate:5'-phosphoribosyl-5-amino-4-imidazolecarboxamide formyltransferase | 10-formyltetrahydrofolate(2-) + 5-amino-1-(5-phospho-D-ribosyl)imidazole-4-carboxamide(2-) ⇌ 5-formamido-1-(5-phospho-D-ribosyl)imidazole-4-carboxamide(2-) + (6S)-5,6,7,8-tetrahydrofolate | intracellular | 2.1.2.3 | Mnod_5222 or Mnod_4459 or Mnod_5548 or MetaCyc_GCZK_5276_MONOMER | -
MNXR589_i: 5-formaminoimidazole-4-carboxamide-1-beta-D-ribofuranosyl 5'-monophosphate synthetase | ATP + 5-amino-1-(5-phospho-D-ribosyl)imidazole-4-carboxamide(2-) + formate ⇌ 5-formamido-1-(5-phospho-D-ribosyl)imidazole-4-carboxamide(2-) + ADP + phosphate | intracellular | 6.3.4.- | Mnod_5222 | -
MNXR2551_i: 10-Formyltetrahydrofolate:5'-phosphoribosylglycinamide formyltransferase | H(+) + N(2)-formyl-N(1)-(5-phospho-D-ribosyl)glycinamide(2-) + (6S)-5,6,7,8-tetrahydrofolate ⇌ 10-formyltetrahydrofolate(2-) + N(1)-(5-phospho-D-ribosyl)glycinamide(1-) | intracellular | 2.1.2.2 | Mnod_5548 or Mnod_4459 or Mnod_5222 or MetaCyc_GCZK_5606_MONOMER | -
MNXR4421_i: 5-Phospho-D-ribosylamine:glycine ligase (ADP-forming) | H(+) + N(1)-(5-phospho-D-ribosyl)glycinamide(1-) + ADP + phosphate ⇌ glycine + ATP + 5-phosphonato-D-ribosylaminium(1-) | intracellular | 6.3.4.13 | Mnod_6598 or MetaCyc_GCZK_6670_MONOMER | -
MNXR56494_i: 5'-Inosinate phosphoribohydrolase | hypoxanthine + D-ribose 5-phosphate ⇌ IMP(2-) + H2O | intracellular | 3.2.2.12 | Mnod_1156 | -
MNXR56050_i: XMP:pyrophosphate phosphoribosyltransferase | 9H-xanthine + 5-phosphoribosyl diphosphate ⇌ diphosphate(3-) + 5'-xanthylate(2-) | intracellular | 2.4.2.22, 2.4.2.8 | Mnod_1156 or Mnod_7666 or MetaCyc_GCZK_7754_MONOMER | -
MNXR55611_i: GMP:diphosphate 5-phospho-alpha-D-ribosyltransferase | guanine + 5-phosphoribosyl diphosphate ⇌ diphosphate(3-) + GMP(3-) | intracellular | 2.4.2.22, 2.4.2.7, 2.4.2.8 | Mnod_1156 or Mnod_7666 or Mnod_7279 or MetaCyc_GCZK_1167_MONOMER | -
MNXR3882_i: Guanosine 5'-monophosphate phosphohydrolase | guanosine + phosphate ⇌ GMP(3-) + H2O | intracellular | 3.1.3.1, 3.1.3.2, 3.1.3.25, 3.1.3.31, 3.1.3.5, 3.1.3.6, 3.6.1.11 | Mnod_7398 | -
MNXR3897_i: GTP diphosphohydrolase (diphosphate-forming) | H2O + GTP ⇌ H(+) + diphosphate(3-) + GMP(3-) | intracellular | 3.5.4.25, 3.6.1.19, 3.6.1.55, 3.6.1.8, 3.6.1.9 | Mnod_6550 or Mnod_4764 | -
MNXR4764_i: ATP:sulfate adenylyltransferase | H(+) + ATP + sulfate ⇌ diphosphate(3-) + adenosine 5'-phosphosulfate | intracellular | 2.7.7.4 | Mnod_1799 or Mnod_1800 or MetaCyc_GCZK_1813_MONOMER or MetaCyc_GCZK_1814_MONOMER | -
MNXR513_i: ATP:adenylylsulfate 3'-phosphotransferase | H(+) + 3'-phosphoadenosine-5'-phosphosulfate + ADP ⇌ adenosine 5'-phosphosulfate + ATP | intracellular | 2.7.1.25 | Mnod_4032 or Mnod_4837 or Mnod_1689 or MetaCyc_GCZK_4073_MONOMER or MetaCyc_GCZK_4889_MONOMER | -
MNXR3896_i: XTP pyrophosphohydrolase | H(+) + diphosphate(3-) + 5'-xanthylate(2-) ⇌ XTP(3-) + H2O | intracellular | 3.6.1.-, 3.6.1.19 | Mnod_4764 | -
MNXR3901_i: ATP diphosphohydrolase (diphosphate-forming) | H2O + ATP ⇌ H(+) + diphosphate(3-) + AMP | intracellular | 3.6.1.8, 6.5.1.1, 6.5.1.3 | Mnod_6550 | -
MNXR55792_i: 2'-Deoxyinosine-5'-triphosphate pyrophosphohydrolase | dITP + H2O ⇌ H(+) + diphosphate(3-) + dIMP | intracellular | 3.6.1.-, 3.6.1.19 | Mnod_4764 | -
MNXR2843_i: GTP diphosphate-lyase (cyclizing; 3',5'-cyclic-GMP-forming) | diphosphate(3-) + 3',5'-cyclic GMP(1-) ⇌ GTP | intracellular | 4.6.1.1, 4.6.1.2 | Mnod_0163 or Mnod_0315 or Mnod_3461 or Mnod_4159 or Mnod_4597 or Mnod_7519 or MetaCyc_GCZK_78_MONOMER or MetaCyc_GCZK_90_MONOMER or MetaCyc_GCZK_97_MONOMER or MetaCyc_GCZK_164_MONOMER or MetaCyc_GCZK_323_MONOMER or MetaCyc_GCZK_821_MONOMER or MetaCyc_GCZK_1318_MONOMER or MetaCyc_GCZK_2340_MONOMER or MetaCyc_GCZK_3223_MONOMER or MetaCyc_GCZK_3477_MONOMER or MetaCyc_GCZK_3488_MONOMER or MetaCyc_GCZK_4203_MONOMER or MetaCyc_GCZK_4540_MONOMER or MetaCyc_GCZK_5313_MONOMER or MetaCyc_GCZK_6571_MONOMER or MetaCyc_GCZK_7606_MONOMER | -
MNXR54985_i: 1-(5'-Phosphoribosyl)-5-amino-4-imidazolecarboxamide:pyrophosphate phosphoribosyltransferase | 5-phosphoribosyl diphosphate + 5-amino-4-imidazolecarboxyamide ⇌ diphosphate(3-) + 5-amino-1-(5-phospho-D-ribosyl)imidazole-4-carboxamide(2-) | intracellular | 2.4.2.7 | Mnod_7279 | -
MNXR515_i: 1-(5'-Phosphoribosyl)-5-amino-4-(N-succinocarboxamide)-imidazole AMP-lyase | (2S)-2-[5-amino-1-(5-O-phosphonato-beta-D-ribosyl)imidazole-4-carboxamido]succinate ⇌ 5-amino-1-(5-phospho-D-ribosyl)imidazole-4-carboxamide(2-) + fumarate(2-) | intracellular | 4.3.2.2 | Mnod_7577 or MetaCyc_GCZK_7664_MONOMER | -
MNXR55843_i: guanosine-3',5'-bis(diphosphate) 3'-diphosphohydrolase | H(+) + guanosine 3',5'-bis(diphosphate) + H2O ⇌ diphosphate(3-) + GDP(2-) | intracellular | 3.1.7.2 | MetaCyc_GCZK_33_MONOMER | -
MNXR55757_i: ATP:GDP phosphotransferase | H(+) + GTP + ADP ⇌ ATP + GDP(2-) | intracellular | 2.7.4.6, 2.7.4.8 | Mnod_4923 or Mnod_0655 or Mnod_1446 or Mnod_2104 or Mnod_3090 or Mnod_5962 or MetaCyc_GCZK_4975_MONOMER | -
MNXR55786_i: GTP phosphohydrolase | H(+) + H2O + GTP ⇌ H(+) + GDP(2-) + phosphate | intracellular | 3.6.1.15, 3.6.1.3, 3.6.1.5, 3.6.5.-, 3.6.5.1, 3.6.5.2, 3.6.5.3, 3.6.5.4, 3.6.5.5, 3.6.5.6, 3.6.5.n1 | MetaCyc_GCZK_3031_MONOMER | -
MNXR3872_i: Xanthosine 5'-phosphate phosphohydrolase | H2O + 5'-xanthylate(2-) ⇌ xanthosine + phosphate | intracellular | 3.1.3.5 | Mnod_7398 | -
MNXR4528_i: Xanthosine:orthophosphate ribosyltransferase | 9H-xanthine + alpha-D-ribose 1-phosphate(2-) ⇌ xanthosine + phosphate | intracellular | 2.4.2.-, 2.4.2.1 | Mnod_0509 or MetaCyc_GCZK_517_MONOMER | -
MNXR3054_i: hypoxanthine:NAD+ oxidoreductase | H2O + hypoxanthine + NAD(+) ⇌ H(+) + NADH(2-) + 9H-xanthine | intracellular | 1.1.1.204, 1.17.1.4 | Mnod_2922 or Mnod_2923 or Mnod_2924 or Mnod_8335 or Mnod_8336 or Mnod_8337 or MetaCyc_GCZK_1043_MONOMER or MetaCyc_GCZK_1257_MONOMER or MetaCyc_GCZK_1764_MONOMER or MetaCyc_GCZK_2950_MONOMER or MetaCyc_GCZK_3192_MONOMER or MetaCyc_GCZK_3323_MONOMER or MetaCyc_GCZK_4613_MONOMER or MetaCyc_GCZK_4702_MONOMER or MetaCyc_GCZK_4864_MONOMER or MetaCyc_GCZK_5358_MONOMER or MetaCyc_GCZK_6679_MONOMER | -
MNXR5348_i: xanthine:NAD+ oxidoreductase | H(+) + NADH(2-) + 7,9-dihydro-1H-purine-2,6,8(3H)-trione ⇌ 9H-xanthine + H2O + NAD(+) | intracellular | 1.1.1.204, 1.17.1.4 | Mnod_2922 or Mnod_2923 or Mnod_2924 or Mnod_8335 or Mnod_8336 or Mnod_8337 | -
MNXR8992_i: urate,NADH:oxygen oxidoreductase (5-hydroxyisourate forming) | H(+) + NADH(2-) + dioxygen + 7,9-dihydro-1H-purine-2,6,8(3H)-trione ⇌ 5-hydroxyisouric acid + H2O + NAD(+) | intracellular | 1.14.13.113 | Mnod_5813 | -
MNXR7357_i: Urate:oxygen oxidoreductase | H2O + dioxygen + 7,9-dihydro-1H-purine-2,6,8(3H)-trione ⇌ 5-hydroxyisouric acid + hydrogen peroxide | intracellular | 1.7.3.3 | Mnod_5813 | -
MNXR8375_i: 5-hydroxyisourate amidohydrolase | H(+) + 5-hydroxy-2-oxo-4-ureido-2,5-dihydro-1H-imidazole-5-carboxylate ⇌ 5-hydroxyisouric acid + H2O | intracellular | 3.5.2.17 | MetaCyc_GCZK_5874_MONOMER | -
MNXR5351_i: Hypoxanthine:oxygen oxidoreductase | H2O + hypoxanthine + dioxygen ⇌ 9H-xanthine + hydrogen peroxide | intracellular | 1.17.1.4, 1.17.3.2, 1.2.3.11 | Mnod_2922 or Mnod_2923 or Mnod_2924 or Mnod_8335 or Mnod_8336 or Mnod_8337 | -
MNXR5352_i: Xanthine:oxygen oxidoreductase | hydrogen peroxide + 7,9-dihydro-1H-purine-2,6,8(3H)-trione ⇌ 9H-xanthine + H2O + dioxygen | intracellular | 1.17.3.2 | Mnod_2922 or Mnod_2923 or Mnod_2924 or Mnod_8335 or Mnod_8336 or Mnod_8337 | -
MNXR4526_i: inosine:phosphate alpha-D-ribosyltransferase | hypoxanthine + alpha-D-ribose 1-phosphate(2-) ⇌ inosine + phosphate | intracellular | 2.4.2.1, 2.4.2.15, 2.4.2.44 | Mnod_0509 or MetaCyc_GCZK_517_MONOMER | -
MNXR1064_i: ATP:carbamate phosphotransferase | 2 H(+) + carbamoyl phosphate(2-) + ADP ⇌ CO(2) + NH4(+) + ATP | intracellular | 2.7.2.2 | - | -
MNXR55861_i: ATP:D-ribose-5-phosphate diphosphotransferase | H(+) + AMP + 5-phosphoribosyl diphosphate ⇌ ATP + D-ribose 5-phosphate | intracellular | 2.7.6.1 | Mnod_6610 or MetaCyc_GCZK_6682_MONOMER | -
MNXR55844_i: D-Ribose 1,5-phosphomutase | alpha-D-ribose 1-phosphate(2-) ⇌ D-ribose 5-phosphate | intracellular | 5.4.2.2, 5.4.2.7 | Mnod_5134 or Mnod_1184 or Mnod_2089 or MetaCyc_GCZK_5188_MONOMER | -
MNXR55044_i: AMP phosphoribohydrolase | adenine + D-ribose 5-phosphate ⇌ AMP + H2O | intracellular | 3.2.2.4 | Mnod_4743 or MetaCyc_GCZK_4788_MONOMER | -
MNXR4425_i: 1-(5-Phosphoribosyl)-5-amino-4-carboxyimidazole:L-aspartate ligase (ADP-forming) | H(+) + (2S)-2-[5-amino-1-(5-O-phosphonato-beta-D-ribosyl)imidazole-4-carboxamido]succinate + ADP + phosphate ⇌ ATP + L-aspartate(1-) + 5-amino-1-(5-phosphonato-D-ribosyl)imidazole-4-carboxylate | intracellular | 6.3.2.6 | Mnod_1843 or Mnod_3701 or MetaCyc_GCZK_1857_MONOMER or MetaCyc_GCZK_3730_MONOMER | -
MNXR591_i: 5-carboxyamino-1-(5-phospho-D-ribosyl)imidazole carboxymutase | 5-amino-1-(5-phosphonato-D-ribosyl)imidazole-4-carboxylate ⇌ 5-carboxylatoamino-1-(5-O-phosphonato-D-ribosyl)imidazole(3-) | intracellular | 5.4.99.18 | Mnod_2077 | -
MNXR883_i: ATP:ADP phosphatransferase | ATP + ADP ⇌ ATP + ADP | intracellular | 2.4.2.12, 2.7.4.6, 3.6.4.10 | Mnod_4923 or Mnod_0655 or Mnod_1446 or Mnod_2104 or Mnod_3090 or Mnod_5962 | -
MNXR479_i: ATP:AMP phosphotransferase | AMP + ATP ⇌ 2 ADP | intracellular | 2.7.4.3 | Mnod_1929 or MetaCyc_GCZK_1944_MONOMER | -
MNXR55766_i: ATP:IDP phosphotransferase | H(+) + ATP + IDP ⇌ ITP(3-) + ADP | intracellular | 2.7.4.6 | Mnod_4923 | -
MNXR55609_i: guanosine 3'-diphosphate 5'-triphosphate 5'-phosphohydrolase | 2 H(+) + guanosine 3',5'-bis(diphosphate) + phosphate ⇌ H(+) + guanosine 3'-diphosphate 5'-triphosphate + H2O | intracellular | 3.6.1.11, 3.6.1.40 | Mnod_1516 or Mnod_5542 | -
MNXR55610_i: ATP:GTP 3'-diphosphotransferase | H(+) + AMP + guanosine 3'-diphosphate 5'-triphosphate ⇌ ATP + GTP | intracellular | 2.7.6.5 | Mnod_0033 or MetaCyc_GCZK_33_MONOMER | -
MNXR892_i: ATP phosphohydrolase | H2O + ATP ⇌ H(+) + ADP + phosphate | intracellular | 3.6.3.6 | Mnod_6550 or MetaCyc_GCZK_7648_MONOMER or MetaCyc_GCZK_8330_MONOMER or MetaCyc_GCZK_682_MONOMER or MetaCyc_GCZK_1782_MONOMER or MetaCyc_GCZK_1015_MONOMER or MetaCyc_GCZK_1766_MONOMER or MetaCyc_GCZK_5225_MONOMER or MetaCyc_GCZK_7172_MONOMER or MetaCyc_GCZK_5549_MONOMER | -
MNXR55758_i: ATP:dIDP phosphotransferase | dIDP + ATP ⇌ dITP + ADP | intracellular | 2.7.4.6 | Mnod_4923 | -
MNXR486_i: ATP:adenosine 5'-phosphotransferase | H(+) + AMP + ADP ⇌ adenosine + ATP | intracellular | 2.7.1.20, 2.7.1.74 | Mnod_7398 | -
MNXR3880_i: Adenosine 5'-monophosphate phosphohydrolase | adenosine + phosphate ⇌ AMP + H2O | intracellular | 3.1.3.1, 3.1.3.2, 3.1.3.31, 3.1.3.5, 3.1.3.6, 3.6.1.11, 3.6.1.5, 3.6.1.9 | Mnod_7398 | -
MNXR4522_i: Adenosine:phosphate alpha-D-ribosyltransferase | adenosine + phosphate ⇌ adenine + alpha-D-ribose 1-phosphate(2-) | intracellular | 2.4.2.1, 2.4.2.28 | Mnod_0509 or MetaCyc_GCZK_517_MONOMER | -
MNXR56080_i: Adenosine ribohydrolase | H2O + adenosine ⇌ adenine + beta-D-ribose | intracellular | 3.2.2.1, 3.2.2.7, 3.2.2.8 | Mnod_0509 | -
MNXR4524_i: guanosine:phosphate alpha-D-ribosyltransferase | guanine + alpha-D-ribose 1-phosphate(2-) ⇌ guanosine + phosphate | intracellular | 2.4.2.1, 2.4.2.15 | Mnod_0509 | -